AGORA2 Bifidobacterium breve MCC 0121, a genome-scale metabolic model of Bifidobacterium breve MCC 0121: subsystems with one or two reactions

Methane metabolism
- D-arabino-6-Phospho-hex-3-ulose <-> D-Fructose 6-phosphate in the cytosol. 6-phospho-3-hexuloisomerase (EC 5.3.1.27), encoded by BBM0121_RS02150.

Pentose and glucuronate interconversions
- L-arabinitol + NADP+ <-> L-arabinose + H+ + NADPH in the cytosol. L-arabinitol:NADP oxidoreductase (EC 1.1.1.21), encoded by BBM0121_RS00640 or BBM0121_RS08345 or BBM0121_RS07265.
- aldehydo-D-xylose <-> D-xylulose in the cytosol. xylose isomerase (EC 5.3.1.5), no gene assigned.

Butanoate metabolism
- (S)-2-Acetolactate + H+ -> (R)-Acetoin + CO2 in the cytosol. acetolactate decarboxylase (EC 4.1.1.5), encoded by BBM0121_RS01420.

Fatty acid oxidation
- acyl carrier protein + Acetyl-CoA <-> Acetyl-ACP + CoA in the cytosol. Acetyl Coenzyme A Acp Transacylase (EC 2.3.1.38), no gene assigned.
- acyl carrier protein + Malonyl-CoA <-> CoA + Malonyl-[acyl-carrier protein] in the cytosol. Malonyl Coenzyme A-Acp Transacylase (EC 2.3.1.85), no gene assigned.

Biotin metabolism
- Holocarboxylase (biotin covalent bound to Lys residue of apoC) + ATP + Bicarbonate -> ADP + Carboxybiotin-carboxyl-carrier protein + H+ + phosphate in the cytosol. biotin-carboxyl-carrier-protein:carbon-dioxide ligase (ADP-forming), encoded by BBM0121_RS01810 and unknown genes and BBM0121_RS01810.

Nucleotide sugar metabolism
- dTTP + D-Glucose 1-phosphate + H+ -> dTDP-glucose(2-) + Diphosphate in the cytosol. Glucose-1-Phosphate Thymidylyltransferase (EC 2.7.7.24), encoded by BBM0121_RS02855 or BBM0121_RS02235.
- dTDP-glucose(2-) -> dTDP-4-dehydro-6-deoxy-alpha-D-glucose(2-) + H2O in the cytosol. DTDPglucose 4, 6-Dehydratase (EC 4.2.1.46), encoded by BBM0121_RS02245.

Lipopolysaccharide biosynthesis
- phosphate + Sucrose <-> D-Fructose + D-Glucose 1-phosphate in the cytosol. Glucosyltransferase IV, reversible (EC 2.4.1.-), encoded by BBM0121_RS00410.
- dTDP-4-dehydro-6-deoxy-L-mannose(2-) + H+ + NADPH <-> dTDP-L-rhamnose + NADP+ in the cytosol. dTDP-4-dehydrorhamnose reductase, reversible (EC 1.1.1.133), encoded by BBM0121_RS02240.

tRNA Charging
- L-Glutamyl-tRNA(Glu) + H+ + NADPH -> L-Glutamate 1-semialdehyde + NADP+ + tRNA (Glu) in the cytosol. glutamyl-tRNA reductase (EC 1.2.1.70), no gene assigned.
- ATP + L-glutamate + tRNA (Glu) -> AMP + L-Glutamyl-tRNA(Glu) + Diphosphate in the cytosol. Glutamyl-tRNA synthetase (EC 6.1.1.17), encoded by BBM0121_RS05520 or BBM0121_RS10810.

Tetrahydrobiopterin metabolism
- GTP + H2O -> 7,8-dihydroneopterin 3-triphosphate(4-) + Formate + H+ in the cytosol. GTP Cyclohydrolase I (EC 3.5.4.16), encoded by BBM0121_RS00700.

Miscellaneous
- CO2 + H2O <-> H+ + Bicarbonate in the cytosol. Carboxylic Acid Dissociation (EC 4.2.1.1), encoded by BBM0121_RS00065.

Oxidative phosphorylation
- H2O + Diphosphate -> H+ + 2 phosphate in the cytosol. Inorganic Diphosphatase (EC 3.6.1.1), encoded by BBM0121_RS05090.

Lipoate metabolism
- ATP + Lipoate <-> lipoyl-AMP(1-) + Diphosphate in the cytosol. RE1944 (EC 2.3.1.65), encoded by BBM0121_RS02760.

ROS detoxification
- Hydrogen peroxide + Reduced thioredoxin -> 2 H2O + Oxidized thioredoxin in the cytosol. hydrogen peroxide reductase (thioredoxin) (EC 1.11.1.7), encoded by BBM0121_RS02800.

Others
- H2O + Peptide-L-methionine + Oxidized thioredoxin <-> Peptide-L-methionine (R)-S-oxide + Reduced thioredoxin in the cytosol. Peptide-methionine thioredoxin-disulfide S-oxidoreductase, encoded by BBM0121_RS00295.

Sulfur metabolism
- H+ + NADPH + Oxidized thioredoxin <-> NADP+ + Reduced thioredoxin in the cytosol. Thioredoxin reductase (EC 1.8.1.9), encoded by BBM0121_RS06025.